AGORA2 Sutterella wadsworthensis 3 1 45B: Tyrosine metabolism
Organism: Sutterella wadsworthensis 3 1 45B
5 reactions and 6 genes.

1. Arogenate dehydrogenase (NAD+), EC 1.3.1.43
   L-Arogenate + Nicotinamide adenine dinucleotide <-> Carbon dioxide + Nicotinamide adenine dinucleotide - reduced + L-tyrosine  (cytosol)
   Genes: 742821.3.1151_10_23.peg

2. 2-iminoacetate synthase
   S-Adenosyl-L-methionine + Nicotinamide adenine dinucleotide phosphate - reduced + L-tyrosine <-> 5-Deoxyadenosine + proton + Iminoglycine + L-methionine + Nicotinamide adenine dinucleotide phosphate + p-Cresol  (cytosol)
   Genes: 742821.3.787.peg

3. Tyrosine Transaminase, EC 2.6.1.1, 2.6.1.5, 2.6.1.57, 2.6.1.9
   2-Oxoglutarate + L-tyrosine <-> 3-(4-hydroxyphenyl)pyruvate + L-glutamate  (cytosol)
   Genes: 742821.3.1191_20.peg or 742821.3.2260_16.peg or 742821.3.917_17_20.peg or 742821.3.917_17_20.peg

4. prephenate dehydrogenase, EC 1.3.1.12
   Nicotinamide adenine dinucleotide + Prephenate -> 3-(4-hydroxyphenyl)pyruvate + Carbon dioxide + Nicotinamide adenine dinucleotide - reduced  (cytosol)
   Genes: 742821.3.1151_10_23.peg

5. PrephenateNADP+ oxidoreductase(decarboxylating), EC 1.3.1.13
   Nicotinamide adenine dinucleotide phosphate + Prephenate -> 3-(4-hydroxyphenyl)pyruvate + Carbon dioxide + Nicotinamide adenine dinucleotide phosphate - reduced  (cytosol)
   Genes: 742821.3.peg.1151